One subsystem of cdm-EX_zn2_e1-no_metals_zincContext_Model (extrevaro/e-merlin), a genome-scale metabolic model of Pseudomonas putida KT2440: 3 reactions and 1 gene.
The model file names no subsystems; reactions are grouped by the subsystem or pathway that their identifiers have in BiGG, VMH, KEGG or MetaCyc, so a group may be only a fragment of its pathway.

reaction | equation | compartment | EC | gene rule | PMID
Biomass P putida KT2440  aa DNA RNA ATP murein FA ions soluble | 0.000223 10-Formyltetrahydrofolate [cytosol] + 0.000223 [4Fe-4S] iron-sulfur cluster [cytosol] + 0.000223 [2Fe-2S] iron-sulfur cluster [cytosol] + 0.000223 5-Methyltetrahydrofolate [cytosol] + 0.000279 Acetyl-CoA [cytosol] + 0.000223 Adenosylcobalamin [cytosol] + 0.598267 L-Alanine [cytosol] + 46.9189 ATP C10H12N5O13P3 [cytosol] + 0.000223 Chorismate [cytosol] + 0.000223 S-Adenosyl-L-methionine [cytosol] + 0.000223 Bis-molybdopterin guanine dinucleotide [cytosol] + 0.000223 Biotinyl 5 AMP C20H27N7O9PS [cytosol] + 0.004226 Chloride [cytosol] + 1.8e-05 Cardiolipin (tetratetradecanoyl, n-C14:0) [periplasm] + 0.000578 Cardiolipin (tetrahexadecanoyl, n-C16:0) [periplasm] + 0.002873 Cardiolipin (tetrahexadec-9-enoyl, n-C16:1) [periplasm] + 0.000192 Cardiolipin (tetraoctadecanoyl, n-C18:0) [periplasm] + 0.001309 Cardiolipin (tetraoctadec-11-enoyl, n-C18:1) [periplasm] + 0.354251 L-Arginine [cytosol] + 0.004226 Calcium [cytosol] + 0.158931 L-Asparagine [cytosol] + 0.000167 CoA [cytosol] + 0.002817 Co2+ [cytosol] + 0.284685 L-Aspartate [cytosol] + 0.00041 Cyclopropane phosphatidylethanolamine (dihexadec-9,10-cyclo-anoyl, n-C16:0 cyclo) [cytosol] + 0.000226 Cyclopropane phosphatidylglycerol (dihexadec-9,10-cyclo-anoyl, n-C16:0 cyclo) [cytosol] + 0.055652 L-Cysteine [cytosol] + 0.010804 DATP C10H12N5O12P3 [cytosol] + 0.159783 CTP C9H12N3O14P3 [cytosol] + 0.002817 Copper [cytosol] + 0.01721 DCTP C9H12N3O13P3 [cytosol] + 0.010854 DTTP C10H13N2O14P3 [cytosol] + 0.017423 DGTP C10H12N5O13P3 [cytosol] + 0.000223 FAD [cytosol] + 0.00634 Fe2+ [cytosol] + 0.00634 Iron (Fe3+) [cytosol] + 0.301809 L-Glutamate [cytosol] + 0.251507 L-Glutamine [cytosol] + 0.431309 Glycine [cytosol] + 0.158509 Potassium [cytosol] + 0.628769 L-Leucine [cytosol] + 0.000223 Reduced glutathione [cytosol] + 0.210704 GTP C10H12N5O14P3 [cytosol] + 0.000223 Lipoate (protein bound) [cytosol] + 41.3974 H2O [cytosol] + 3.1e-05 Malonyl CoA C24H33N7O19P3S [cytosol] + 0.008696 Lipopolysacharide LPS from P putida KT2440 [extracellular space] + 0.180336 L-Lysine [cytosol] + 0.000223 Heme O C49H56FeN4O5 [cytosol] + 0.122008 L-Methionine [cytosol] + 0.126289 L-Histidine [cytosol] + 0.007044 Magnesium [cytosol] + 0.002817 Nickel [cytosol] + 0.000223 5,10-Methylenetetrahydrofolate [cytosol] + 0.002817 Manganese [cytosol] + 0.002817 Molybdate [cytosol] + 0.000223 Molybdopterin guanine dinucleotide [cytosol] + 0.001979 Two linked disacharide tripeptide murein units (uncrosslinked, middle of chain) [periplasm] + 0.000326 Two disacharide linked murein units, tripeptide crosslinked tetrapeptide (A2pm->D-ala) (middle of chain) [periplasm] + 0.007917 Two linked disacharide tetrapeptide murein units (uncrosslinked, middle of chain) [periplasm] + 0.002941 Two disacharide linked murein units, tetrapeptide corsslinked tetrapeptide (A2pm->D-ala) (middle of chain) [periplasm] + 6.6e-05 Three disacharide linked murein units (tetrapeptide crosslinked tetrapeptide (A2pm->D-ala) & tetrapeptide corsslinked tetrapeptide (A2pm->D-ala)) (middle of chain) [periplasm] + 0.003522 Sodium [cytosol] + 0.001786 NAD+ [cytosol] + 0.244551 L-Isoleucine [cytosol] + 4.4e-05 NADH [cytosol] + 0.000111 NADP+ [cytosol] + 0.000335 NADPH [cytosol] + 0.010567 Ammonium [cytosol] + 0.000251 Phosphatidylethanolamine (ditetradecanoyl, n-C14:0) [cytosol] + 0.007882 Phosphatidylethanolamine (dihexadecanoyl, n-C16:0) [cytosol] + 0.039155 Phosphatidylethanolamine (dihexadec-9enoyl, n-C16:1) [cytosol] + 0.002622 Phosphatidylethanolamine (dioctadecanoyl, n-C18:0) [cytosol] + 0.017845 Phosphatidylethanolamine (dioctadec-11-enoyl, n-C18:1) [cytosol] + 0.000138 Phosphatidylglycerol (ditetradecanoyl, n-C14:0) [cytosol] + 0.004354 Phosphatidylglycerol (dihexadecanoyl, n-C16:0) [cytosol] + 0.021632 Phosphatidylglycerol (dihexadec-9-enoyl, n-C16:1) [cytosol] + 0.001449 Phosphatidylglycerol (dioctadecanoyl, n-C18:0) [cytosol] + 0.000223 Reduced pyrroloquinoline-quinone [cytosol] + 0.009859 Phosphatidylglycerol (dioctadec-11-enoyl, n-C18:1) [cytosol] + 0.191038 L-Phenylalanine [cytosol] + 0.000223 Protoheme C34H30FeN4O4 [cytosol] + 0.26328 L-Proline [cytosol] + 0.003522 Sulfate [cytosol] + 0.03327 Putrescine [cytosol] + 9.8e-05 Succinyl-CoA [cytosol] + 0.000223 Pyridoxal 5'-phosphate [cytosol] + 0.000223 Pyoverdine P putida specific [extracellular space] + 0.077592 L-Tryptophan [cytosol] + 0.000223 Ubiquinol-8 [cytosol] + 0.000223 5,6,7,8-Tetrahydrofolate [cytosol] + 0.000223 Tetrahydromonapterin [cytosol] + 0.135921 L-Tyrosine [cytosol] + 0.000223 Thiamine diphosphate [cytosol] + 0.256324 L-Threonine [cytosol] + 0.000223 Riboflavin C17H20N4O6 [cytosol] + 5.5e-05 Undecaprenyl diphosphate [cytosol] + 0.301274 L-Serine [cytosol] + 0.000223 Siroheme C42H36FeN4O16 [cytosol] + 0.143215 UTP C9H11N2O15P3 [cytosol] + 0.389034 L-Valine [cytosol] + 0.002817 Zinc [cytosol] → 46.7502 ADP C10H12N5O10P2 [cytosol] + 46.7502 H+ [cytosol] + 46.7467 Phosphate [cytosol] + 0.73868 Diphosphate [cytosol] | several | - | - | -
Nucleoside-triphosphatase (ATP) | ATP C10H12N5O13P3 + H2O → ADP C10H12N5O10P2 + H+ + Phosphate | cytosol | 3.6.1.15, 3.6.1.3, 3.6.1.5 | PP_4903 | -
ATP maintenance requirement | ATP C10H12N5O13P3 + H2O → ADP C10H12N5O10P2 + H+ + Phosphate | cytosol | 3.6.1.15, 3.6.1.3, 3.6.1.5 | - | -

Subsystem: Biomass and maintenance functions